One subsystem of ModelinRefCondition_4h2oglt_c (bgoli/cbmpy-dev), a genome-scale metabolic model of an organism or community that the file does not name: 12 reactions.
The model file names no subsystems; reactions are grouped by the subsystem or pathway that their identifiers have in BiGG, VMH, KEGG or MetaCyc, so a group may be only a fragment of its pathway.

reaction | equation | compartment | EC | gene rule | PMID
beta-D-Glucose-6-phosphate_NADP+ 1-oxoreductase | D-Glucose 6-phosphate + NADP+ => H+ + NADPH + 6-phospho-D-glucono-1,5-lactone | cytosol | 1.1.1.363, 1.1.1.49 | - | -
6-phosphogluconolactonase | H2O + 6-phospho-D-glucono-1,5-lactone => H+ + 6-Phospho-D-gluconate | cytosol | 3.1.1.31 | - | -
phosphogluconate dehydrogenase | NADP+ + 6-Phospho-D-gluconate => CO2 + NADPH + D-Ribulose 5-phosphate | cytosol | 1.1.1.351, 1.1.1.44 | - | -
ribose-5-phosphate isomerase | alpha-D-Ribose 5-phosphate <=> D-Ribulose 5-phosphate | cytosol | 5.3.1.6 | - | -
ribulose 5-phosphate 3-epimerase | D-Ribulose 5-phosphate <=> D-Xylulose 5-phosphate | cytosol | 5.1.3.1 | - | -
transketolase | alpha-D-Ribose 5-phosphate + D-Xylulose 5-phosphate <=> Glyceraldehyde 3-phosphate + Sedoheptulose 7-phosphate | cytosol | 2.2.1.1 | - | -
transaldolase | Glyceraldehyde 3-phosphate + Sedoheptulose 7-phosphate <=> D-Erythrose 4-phosphate + D-Fructose 6-phosphate | cytosol | 2.2.1.2 | - | -
Sedoheptulose 1,7-bisphosphate D-glyceraldehyde-3-phosphate-lyase | Sedoheptulose 1,7-bisphosphate <=> D-Erythrose 4-phosphate + Dihydroxyacetone phosphate | cytosol | 4.1.2, 4.1.2.13 | - | -
transketolase(2) | D-Erythrose 4-phosphate + D-Xylulose 5-phosphate <=> Glyceraldehyde 3-phosphate + D-Fructose 6-phosphate | cytosol | 2.2.1.1 | - | -
phosphofructokinase (s7p) | ATP + Sedoheptulose 7-phosphate => ADP + H+ + Sedoheptulose 1,7-bisphosphate | cytosol | 2.7.1, 2.7.1.11 | - | -
sedoheptulose-bisphosphatase | H2O + Sedoheptulose 1,7-bisphosphate => Phosphate + Sedoheptulose 7-phosphate | cytosol | 3.1.3.11, 3.1.3.37 | - | -
glucose 6-phosphate dehydrogenase | D-Glucose 6-phosphate + NADP+ => H+ + NADPH + 6-phospho-D-glucono-1,5-lactone | cytosol | - | - | -

Subsystem: Pentose phosphate pathway